# Cardiolipin Biosynthesis CL(i-12:0/a-21:0/i-13:0/i-21:0) (SMP0050554, PW051462)

Organism: Homo sapiens
Category: Disease

## Description
Cardiolipin (CL) is an important component of the inner mitochondrial membrane where it constitutes about 20% of the total lipid composition. It is essential for the optimal function of numerous enzymes that are involved in mitochondrial energy metabolism. (Wikipedia) Cardiolipin biosynthesis occurs mainly in the mitochondria, but there also exists an alternative synthesis route for CDP-diacylglycerol that takes place in the endoplasmic reticulum. This second route may supplement this pathway. All membrane-localized enzymes are coloured dark green in the image. First, dihydroxyacetone phosphate (or glycerone phosphate) from glycolysis is used by the cytosolic enzyme glycerol-3-phosphate dehydrogenase [NAD(+)] to synthesize sn-glycerol 3-phosphate. Second, the mitochondrial outer membrane enzyme glycerol-3-phosphate acyltransferase esterifies an acyl-group to the sn-1 position of sn-glycerol 3-phosphate to form 1-acyl-sn-glycerol 3-phosphate (lysophosphatidic acid or LPA). Third, the enzyme 1-acyl-sn-glycerol-3-phosphate acyltransferase converts LPA into phosphatidic acid (PA or 1,2-diacyl-sn-glycerol 3-phosphate) by esterifying an acyl-group to the sn-2 position of the glycerol backbone. PA is then transferred to the inner mitochondrial membrane to continue cardiolipin synthesis. Fourth, magnesium-dependent phosphatidate cytidylyltransferase catalyzes the conversion of PA into CDP-diacylglycerol. Fifth, CDP-diacylglycerol--glycerol-3-phosphate 3-phosphatidyltransferase synthesizes phosphatidylglycerophosphate (PGP). Sixth, phosphatidylglycerophosphatase and protein-tyrosine phosphatase dephosphorylates PGP to form phosphatidylglycerol (PG). Last, cardiolipin synthase catalyzes the synthesis of cardiolipin by transferring a phosphatidyl group from a second CDP-diacylglycerol to PG. It requires a divalent metal cation cofactor. Newly synthesized cardiolipins undergo remodeling, a process carried out by the enzyme tafazzin. A mutated tafazzin gene disrupts this post-synthetic remodeling and causes Barth syndrome (BTHS), an X-linked human disease (PMID: 16973164). BTHS patients seem to lack acyl specificity and consequently, many potential cardiolipin species can exist (PMID: 16226238).

## Proteins
Phosphatidate cytidylyltransferase 2 (CDS2, O95674); Cardiolipin synthase (CRLS1, Q9UJA2); CDP-diacylglycerol--glycerol-3-phosphate 3-phosphatidyltransferase, mitochondrial (PGS1, Q32NB8); Glycerol-3-phosphate acyltransferase 1, mitochondrial (GPAM, Q9HCL2); Glycerol-3-phosphate dehydrogenase [NAD(+)], cytoplasmic (GPD1, P21695); Phosphatidylglycerophosphatase and protein-tyrosine phosphatase 1 (PTPMT1, Q8WUK0); 1-acyl-sn-glycerol-3-phosphate acyltransferase epsilon (AGPAT5, Q9NUQ2)

## Metabolites
Anteisoheneicosanoyl-CoA; CDP-DG(i-12:0/a-21:0); CDP-DG(i-13:0/i-21:0); CL(i-12:0/a-21:0/i-13:0/i-21:0); Coenzyme A; Cytidine monophosphate; Cytidine triphosphate; Dihydroxyacetone phosphate; Glycerol 3-phosphate; Hydrogen Ion; Isododecanoyl-CoA; LPA(i-12:0/0:0); NAD; NADH; PA(i-12:0/a-21:0); PG(i-12:0/a-21:0); PGP(i-12:0/a-21:0); Phosphate; Pyrophosphate; Water

## Steps
1. NADH + Dihydroxyacetone phosphate + Hydrogen Ion => NAD + Glycerol 3-phosphate; catalysed by Glycerol-3-phosphate dehydrogenase [NAD(+)], cytoplasmic (GPD1)
2. Isododecanoyl-CoA + Glycerol 3-phosphate => Coenzyme A + LPA(i-12:0/0:0); catalysed by Glycerol-3-phosphate acyltransferase 1, mitochondrial (GPAM)
3. LPA(i-12:0/0:0) + Anteisoheneicosanoyl-CoA => Coenzyme A + PA(i-12:0/a-21:0); catalysed by 1-acyl-sn-glycerol-3-phosphate acyltransferase epsilon (AGPAT5)
4. Cytidine triphosphate + PA(i-12:0/a-21:0) => CDP-DG(i-12:0/a-21:0) + Pyrophosphate; catalysed by Phosphatidate cytidylyltransferase 2 (CDS2); EC 2.7.7.41
5. CDP-DG(i-12:0/a-21:0) + Glycerol 3-phosphate => Cytidine monophosphate + PGP(i-12:0/a-21:0); catalysed by CDP-diacylglycerol--glycerol-3-phosphate 3-phosphatidyltransferase, mitochondrial (PGS1); EC 2.7.8.5
6. Water + PGP(i-12:0/a-21:0) => Phosphate + PG(i-12:0/a-21:0); catalysed by Phosphatidylglycerophosphatase and protein-tyrosine phosphatase 1 (PTPMT1)
7. CDP-DG(i-13:0/i-21:0) + PG(i-12:0/a-21:0) => Cytidine monophosphate + CL(i-12:0/a-21:0/i-13:0/i-21:0); catalysed by Cardiolipin synthase (CRLS1)

## Linked pathways
Glycolysis via Dihydroxyacetone phosphate

## References
PMID 16678169, PMID 21173190, PMID 22409430, PMID 18238778, PMID 16460752, PMID 24549054, PMID 7772607, PMID 14702039, PMID 17974005